Pathway: Fatty acid degradation - Methanothermobacter sp. CaT2
KEGG pathway metc00071
Organism: Methanothermobacter sp. CaT2 (Prokaryotes > Archaea > Methanobacteriota > Methanothermobacter)
The steps and any description are KEGG's general ones. This genome's genes are matched to them by orthology.
Class: Metabolism > Lipid metabolism

Reactions:
- 3-Oxohexanoyl-CoA <=> Butanoyl-CoA + Acetyl-CoA. Acetyl-CoA + Butanoyl-CoA <=> CoA + 3-Oxohexanoyl-CoA (R01177, EC 2.3.1.9). Catalysed by acetyl-CoA C-acetyltransferase: MTCT_0709.
- Acetoacetyl-CoA <=> Acetyl-CoA. 2 Acetyl-CoA <=> CoA + Acetoacetyl-CoA (R00238, EC 2.3.1.9). Catalysed by acetyl-CoA C-acetyltransferase: MTCT_0709.
